One subsystem of Pseudomonas_E_sp_S8_bc07_testmultiplegenomes (TheMEMOLab/SalmonMicrobialGenomeAtlas_SMGA), a genome-scale metabolic model of an organism or community that the file does not name: 12 reactions and 39 genes.
The model file names no subsystems; reactions are grouped by the subsystem or pathway that their identifiers have in BiGG, VMH, KEGG or MetaCyc, so a group may be only a fragment of its pathway.

- NAD+ + CoA + Acetaldehyde <=> H+ + NADH + Acetyl-CoA in the cytosol. acetaldehyde NAD plus oxidoreductase CoA acetylating (EC 1.2.1.10), encoded by Pseudomonas_E_sp._S8_bc07__testmultiplegenomes.RAST.CDS.652 or Pseudomonas_E_sp._S8_bc07__testmultiplegenomes.RAST.CDS.6509 or Pseudomonas_E_sp._S8_bc07__testmultiplegenomes.RAST.CDS.1578 or Pseudomonas_E_sp._S8_bc07__testmultiplegenomes.RAST.CDS.5187 or Pseudomonas_E_sp._S8_bc07__testmultiplegenomes.RAST.CDS.1735 or Pseudomonas_E_sp._S8_bc07__testmultiplegenomes.RAST.CDS.651 or Pseudomonas_E_sp._S8_bc07__testmultiplegenomes.RAST.CDS.1736 or Pseudomonas_E_sp._S8_bc07__testmultiplegenomes.RAST.CDS.2981.
- 5 H+ + Acetyl-CoA + Succinyl-CoA => CoA + 3-Oxoadipyl-CoA in the cytosol. Succinyl CoA acetyl CoA C acyltransferase (EC 2.3.1.-, 2.3.1.16, 2.3.1.174), encoded by Pseudomonas_E_sp._S8_bc07__testmultiplegenomes.RAST.CDS.613 or Pseudomonas_E_sp._S8_bc07__testmultiplegenomes.RAST.CDS.3032.
- 4 H+ + NAD+ + (3S)-3-Hydroxyadipyl-CoA <=> NADH + 3-Oxoadipyl-CoA in the cytosol. S 3 hydroxyacyl CoA NAD plus oxidoreductase (EC 1.1.1.157, 1.1.1.35), encoded by Pseudomonas_E_sp._S8_bc07__testmultiplegenomes.RAST.CDS.2451 or Pseudomonas_E_sp._S8_bc07__testmultiplegenomes.RAST.CDS.6817 or Pseudomonas_E_sp._S8_bc07__testmultiplegenomes.RAST.CDS.4157 or Pseudomonas_E_sp._S8_bc07__testmultiplegenomes.RAST.CDS.2452.
- CoA + (5Z)-7-carboxy-3-oxohept-5-enoyl-CoA <=> Acetyl-CoA + 5-Carboxy-2-pentenoyl-CoA in the cytosol. R09839 (EC 2.3.1.16), encoded by Pseudomonas_E_sp._S8_bc07__testmultiplegenomes.RAST.CDS.613 or Pseudomonas_E_sp._S8_bc07__testmultiplegenomes.RAST.CDS.616.
- H2O + 5-Carboxy-2-pentenoyl-CoA <=> H+ + (3S)-3-Hydroxyadipyl-CoA in the cytosol. 3S 3 hydroxyacyl CoA hydro lyase (EC 4.2.1.17), encoded by Pseudomonas_E_sp._S8_bc07__testmultiplegenomes.RAST.CDS.617.
- 2-Oxoglutarate + L-Phenylalanine <=> L-Glutamate + Phenylpyruvate in the cytosol. L Phenylalanine 2 oxoglutarate aminotransferase (EC 2.6.1.1, 2.6.1.5, 2.6.1.57), encoded by Pseudomonas_E_sp._S8_bc07__testmultiplegenomes.RAST.CDS.2266 or (Pseudomonas_E_sp._S8_bc07__testmultiplegenomes.RAST.CDS.2748 or Pseudomonas_E_sp._S8_bc07__testmultiplegenomes.RAST.CDS.2266) or (Pseudomonas_E_sp._S8_bc07__testmultiplegenomes.RAST.CDS.3484 and Pseudomonas_E_sp._S8_bc07__testmultiplegenomes.RAST.CDS.6577) or (Pseudomonas_E_sp._S8_bc07__testmultiplegenomes.RAST.CDS.371 or Pseudomonas_E_sp._S8_bc07__testmultiplegenomes.RAST.CDS.2748 or Pseudomonas_E_sp._S8_bc07__testmultiplegenomes.RAST.CDS.1216 or Pseudomonas_E_sp._S8_bc07__testmultiplegenomes.RAST.CDS.370 or Pseudomonas_E_sp._S8_bc07__testmultiplegenomes.RAST.CDS.4620 or Pseudomonas_E_sp._S8_bc07__testmultiplegenomes.RAST.CDS.1624 or Pseudomonas_E_sp._S8_bc07__testmultiplegenomes.RAST.CDS.2410).
- O2 + Phenylpyruvate => CO2 + 2-Hydroxyphenylacetate in the cytosol. Phenylpyruvate oxygen oxidoreductase hydroxylating decarboxylating (EC 1.13.11.27), encoded by Pseudomonas_E_sp._S8_bc07__testmultiplegenomes.RAST.CDS.1226 or Pseudomonas_E_sp._S8_bc07__testmultiplegenomes.RAST.CDS.5440.
- O2 + L-Phenylalanine + Tetrahydrobiopterin => H2O + L-Tyrosine + 6,7-Dihydrobiopterin in the cytosol. L Phenylalanine tetrahydrobiopterin oxygen oxidoreductase 4 hydroxylating (EC 1.14.16.1), encoded by Pseudomonas_E_sp._S8_bc07__testmultiplegenomes.RAST.CDS.2746.
- H2O + NAD+ + Phenylacetaldehyde <=> H+ + NADH + Phenylacetic acid in the cytosol. Phenylacetaldehyde NAD plus oxidoreductase (EC 1.2.1.39, 1.2.1.5), encoded by Pseudomonas_E_sp._S8_bc07__testmultiplegenomes.RAST.CDS.631.
- ATP + CoA + Phenylacetic acid => 2 H+ + Diphosphate + AMP + Phenylacetyl-CoA in the cytosol. Phenylacetate CoA ligase (EC 6.2.1.30), encoded by Pseudomonas_E_sp._S8_bc07__testmultiplegenomes.RAST.CDS.612.
- H+ + O2 + NADPH + Phenylacetyl-CoA => H2O + NADP+ + 2-(1,2-Epoxy-1,2-dihydrophenyl)acetyl-CoA in the cytosol. phenylacetyl CoA oxygen oxidoreductase 1 2 epoxidizing (EC 1.14.13.149), encoded by Pseudomonas_E_sp._S8_bc07__testmultiplegenomes.RAST.CDS.606 or Pseudomonas_E_sp._S8_bc07__testmultiplegenomes.RAST.CDS.610 or Pseudomonas_E_sp._S8_bc07__testmultiplegenomes.RAST.CDS.608 or Pseudomonas_E_sp._S8_bc07__testmultiplegenomes.RAST.CDS.609 or Pseudomonas_E_sp._S8_bc07__testmultiplegenomes.RAST.CDS.607.
- H2O + H+ + 2 Phenylacetamide <=> Ammonium + Phenylacetic acid in the cytosol. 2 phenylacetamide amidohydrolase (EC 3.5.1.4), encoded by Pseudomonas_E_sp._S8_bc07__testmultiplegenomes.RAST.CDS.802 or Pseudomonas_E_sp._S8_bc07__testmultiplegenomes.RAST.CDS.5148 or Pseudomonas_E_sp._S8_bc07__testmultiplegenomes.RAST.CDS.5839.

Genes: Pseudomonas_E_sp._S8_bc07__testmultiplegenomes.RAST.CDS.652, Pseudomonas_E_sp._S8_bc07__testmultiplegenomes.RAST.CDS.6509, Pseudomonas_E_sp._S8_bc07__testmultiplegenomes.RAST.CDS.1578, Pseudomonas_E_sp._S8_bc07__testmultiplegenomes.RAST.CDS.5187, Pseudomonas_E_sp._S8_bc07__testmultiplegenomes.RAST.CDS.1735, Pseudomonas_E_sp._S8_bc07__testmultiplegenomes.RAST.CDS.651, Pseudomonas_E_sp._S8_bc07__testmultiplegenomes.RAST.CDS.1736, Pseudomonas_E_sp._S8_bc07__testmultiplegenomes.RAST.CDS.2981, Pseudomonas_E_sp._S8_bc07__testmultiplegenomes.RAST.CDS.2266, Pseudomonas_E_sp._S8_bc07__testmultiplegenomes.RAST.CDS.2748, Pseudomonas_E_sp._S8_bc07__testmultiplegenomes.RAST.CDS.3484, Pseudomonas_E_sp._S8_bc07__testmultiplegenomes.RAST.CDS.6577, Pseudomonas_E_sp._S8_bc07__testmultiplegenomes.RAST.CDS.371, Pseudomonas_E_sp._S8_bc07__testmultiplegenomes.RAST.CDS.1216, Pseudomonas_E_sp._S8_bc07__testmultiplegenomes.RAST.CDS.370, Pseudomonas_E_sp._S8_bc07__testmultiplegenomes.RAST.CDS.4620, Pseudomonas_E_sp._S8_bc07__testmultiplegenomes.RAST.CDS.1624, Pseudomonas_E_sp._S8_bc07__testmultiplegenomes.RAST.CDS.2410, Pseudomonas_E_sp._S8_bc07__testmultiplegenomes.RAST.CDS.613, Pseudomonas_E_sp._S8_bc07__testmultiplegenomes.RAST.CDS.3032, Pseudomonas_E_sp._S8_bc07__testmultiplegenomes.RAST.CDS.1226, Pseudomonas_E_sp._S8_bc07__testmultiplegenomes.RAST.CDS.5440, Pseudomonas_E_sp._S8_bc07__testmultiplegenomes.RAST.CDS.2746, Pseudomonas_E_sp._S8_bc07__testmultiplegenomes.RAST.CDS.631, Pseudomonas_E_sp._S8_bc07__testmultiplegenomes.RAST.CDS.612, Pseudomonas_E_sp._S8_bc07__testmultiplegenomes.RAST.CDS.802, Pseudomonas_E_sp._S8_bc07__testmultiplegenomes.RAST.CDS.5148, Pseudomonas_E_sp._S8_bc07__testmultiplegenomes.RAST.CDS.5839, Pseudomonas_E_sp._S8_bc07__testmultiplegenomes.RAST.CDS.2451, Pseudomonas_E_sp._S8_bc07__testmultiplegenomes.RAST.CDS.6817, Pseudomonas_E_sp._S8_bc07__testmultiplegenomes.RAST.CDS.4157, Pseudomonas_E_sp._S8_bc07__testmultiplegenomes.RAST.CDS.2452, Pseudomonas_E_sp._S8_bc07__testmultiplegenomes.RAST.CDS.617, Pseudomonas_E_sp._S8_bc07__testmultiplegenomes.RAST.CDS.606, Pseudomonas_E_sp._S8_bc07__testmultiplegenomes.RAST.CDS.610, Pseudomonas_E_sp._S8_bc07__testmultiplegenomes.RAST.CDS.608, Pseudomonas_E_sp._S8_bc07__testmultiplegenomes.RAST.CDS.609, Pseudomonas_E_sp._S8_bc07__testmultiplegenomes.RAST.CDS.607, Pseudomonas_E_sp._S8_bc07__testmultiplegenomes.RAST.CDS.616

Subsystem: Phenylalanine metabolism